One subsystem of 32021.6 (emmamglass/Bacterial_Pathogens_GENRE_Database), a genome-scale metabolic model of Campylobacter jejuni subsp. doylei: 3 reactions and 1 gene.
The model file names no subsystems; reactions are grouped by the subsystem or pathway that their identifiers have in BiGG, VMH, KEGG or MetaCyc, so a group may be only a fragment of its pathway.
The model names genes by KEGG entries, such as plf:PANA5342_3314. These are probably homologs, not this organism's own genes.

1. 2-phenyl-1,3-propanediol monocarbamate:NAD+ oxidoreductase, EC 1.1.1.1
   2-Phenyl-1,3-propanediol monocarbamate + NAD <-> 3-Carbamoyl-2-phenylpropionaldehyde + NADH + H+  (cytosol)
   Genes: plf:PANA5342_3314

2. 4-hydroxy-5-phenyltetrahydro-1,3-oxazin-2-one:NAD+ oxidoreductase, EC 1.1.1.1
   4-Hydroxy-5-phenyltetrahydro-1,3-oxazin-2-one + NAD -> 5-Phenyl-1,3-oxazinane-2,4-dione + NADH + H+  (cytosol)
   Genes: plf:PANA5342_3314

3. alcophosphamide:NAD+ oxidoreductase, EC 1.1.1.1
   Aldophosphamide + NADH + H+ <-> Alcophosphamide + NAD  (cytosol)
   Genes: plf:PANA5342_3314

Subsystem: Drug metabolism - cytochrome P450